One subsystem of Thermus thermophilus HB8 SEED model (ModelSEED/ProjectNotebooks), a genome-scale metabolic model of Thermus thermophilus HB8: 10 reactions and 9 genes.

- Pyruvate + H+ + Glyceraldehyde3-phosphate -> CO2 + 1-deoxy-D-xylulose5-phosphate in the cytosol. 1-Deoxy-D-xylulose-5-phosphate pyruvate-lyase (carboxylating) (EC 2.2.1.7), encoded by peg.37.
- NADP + 2-C-methyl-D-erythritol4-phosphate <-> NADPH + H+ + 1-deoxy-D-xylulose5-phosphate in the cytosol. 1-Deoxy-D-xylulose-5-phosphate isomeroreductase (EC 1.1.1.267), encoded by peg.913.
- NADPH + H+ + 1-Hydroxy-2-methyl-2-butenyl 4-diphosphate -> H2O + NADP + Isopentenyldiphosphate in the cytosol. isopentenyl-diphosphate:NAD(P)+ oxidoreductase (EC 1.17.1.2), encoded by peg.46.
- Isopentenyldiphosphate <-> DMAPP in the cytosol. Isopentenyl-diphosphate delta3-delta2-isomerase (EC 5.3.3.2), encoded by (peg.2097) or (peg.485).
- 7 Isopentenyldiphosphate + trans,trans,cis-Geranylgeranyl diphosphate -> 7 PPi + Bactoprenyl diphosphate in the cytosol. di-trans,poly-cis-Decaprenyl-diphosphate:isopentenyl-diphosphate (EC 2.5.1.31), encoded by peg.1593.
- Isopentenyldiphosphate + Farnesyldiphosphate -> PPi + trans,trans,cis-Geranylgeranyl diphosphate in the cytosol. Farnesyl diphosphate:Isopentenyl diphosphate farnesyl transferase (EC 2.5.1.-), encoded by peg.1593.
- NADPH + H+ + 1-Hydroxy-2-methyl-2-butenyl 4-diphosphate -> H2O + NADP + DMAPP in the cytosol. dimethyallyl diphosphate:NADP+ oxidoreductase (EC 1.17.1.2), encoded by peg.46.
- CTP + 2-C-methyl-D-erythritol4-phosphate <-> PPi + 4--cytidine5-diphospho-2-C-methyl-D-erythritol in the cytosol. CTP: 2-C-Methyl-D-erythritol 4-phosphate cytidylyltransferase (EC 2.7.7.60), encoded by peg.202.
- ATP + 4--cytidine5-diphospho-2-C-methyl-D-erythritol <-> ADP + 2-phospho-4--cytidine5-diphospho-2-C-methyl-D-erythritol in the cytosol. ATP: 4-(Cytidine 5'-diphospho)-2-C-methyl-D-erythritol (EC 2.7.1.148), encoded by peg.201.
- 2-phospho-4--cytidine5-diphospho-2-C-methyl-D-erythritol <-> CMP + 2-C-methyl-D-erythritol2-4-cyclodiphosphate in the cytosol. 2-Phospho-4-(cytidine 5'-diphospho)-2-C-methyl-D-erythritol (EC 4.6.1.12), encoded by peg.1130.

Genes: peg.1130, peg.201, peg.2097, peg.485, peg.1593, peg.37, peg.46, peg.913, peg.202

Subsystem: Mevalonate Branch of Isoprenoid Biosynthesis